# Cardiolipin Biosynthesis CL(15:0/a-15:0/18:2(9Z,11Z)/i-19:0) (SMP0300410, PW306053)

Organism: Mus musculus
Category: Metabolite Pathway / Metabolic
Propagated by homology from PW224080

## Summary
Cardiolipin (CL) is an important component of the inner mitochondrial membrane where it constitutes about 20% of the total lipid composition. It is essential for the optimal function of numerous enzymes that are involved in mitochondrial energy metabolism (Wikipedia). Cardiolipin biosynthesis occurs mainly in the mitochondria, but there also exists an alternative synthesis route for CDP-diacylglycerol that takes place in the endoplasmic reticulum. This second route may supplement this pathway. All membrane-localized enzymes are coloured dark green in the image. First, dihydroxyacetone phosphate (or glycerone phosphate) from glycolysis is used by the cytosolic enzyme glycerol-3-phosphate dehydrogenase [NAD(+)] to synthesize sn-glycerol 3-phosphate. Second, the mitochondrial outer membrane enzyme glycerol-3-phosphate acyltransferase esterifies an acyl-group to the sn-1 position of sn-glycerol 3-phosphate to form 1-acyl-sn-glycerol 3-phosphate (lysophosphatidic acid or LPA). Third, the enzyme 1-acyl-sn-glycerol-3-phosphate acyltransferase converts LPA into phosphatidic acid (PA or 1,2-diacyl-sn-glycerol 3-phosphate) by esterifying an acyl-group to the sn-2 position of the glycerol backbone. PA is then transferred to the inner mitochondrial membrane to continue cardiolipin synthesis. Fourth, magnesium-dependent phosphatidate cytidylyltransferase catalyzes the conversion of PA into CDP-diacylglycerol. Fifth, CDP-diacylglycerol--glycerol-3-phosphate 3-phosphatidyltransferase synthesizes phosphatidylglycerophosphate (PGP). Sixth, phosphatidylglycerophosphatase and protein-tyrosine phosphatase dephosphorylates PGP to form phosphatidylglycerol (PG). Last, cardiolipin synthase catalyzes the synthesis of cardiolipin by transferring a phosphatidyl group from a second CDP-diacylglycerol to PG. It requires a divalent metal cation cofactor.

## Proteins
Glycerol-3-phosphate dehydrogenase [NAD(+)], cytoplasmic (Gpd1, P13707); Glycerol-3-phosphate dehydrogenase [NAD(+)], cytoplasmic (Gpd1, Q5DTS5); 1-Acyl-sn-glycerol-3-phosphate acyltransferase epsilon (Agpat5, Q9D1E8); 1-acyl-sn-glycerol-3-phosphate acyltransferase epsilon (Agpat5, Q8CGN6); Phosphatidate cytidylyltransferase 2 (Cds2, Q99L43); Phosphatidate cytidylyltransferase 2 (Cds2, Q6NSU1); CDP-diacylglycerol--glycerol-3-phosphate 3-phosphatidyltransferase, mitochondrial (Pgs1, Q8BHF7); CDP-diacylglycerol--glycerol-3-phosphate 3-phosphatidyltransferase, mitochondrial (Pgs1, Q8R4R7); Phosphatidylglycerophosphatase and protein-tyrosine phosphatase 1 (Ptpmt1, Q66GT5); Phosphatidylglycerophosphatase and protein-tyrosine phosphatase 1 (Ptpmt1, Q9D622); Glycerol-3-phosphate acyltransferase; Cardiolipin synthase

## Genes in the diagram
Gpam, Crls1

## Metabolites
CDP-DG(15:0/15:0); Coenzyme A; Cytidine monophosphate; Cytidine triphosphate; Dihydroxyacetone phosphate; Glycerol 3-phosphate; Hydrogen Ion; LysoPA(15:0/0:0); NAD; NADH; Oleoyl-CoA; PA(15:0/15:0); PG(16:0/16:0); PGP(15:0/15:0); Phosphate; Pyrophosphate; Tetradecanoyl-CoA ; Water

## Reactions among these elements
1. Dihydroxyacetone phosphate + NADH => Glycerol 3-phosphate + NAD; catalysed by Glycerol-3-phosphate dehydrogenase [NAD(+)], cytoplasmic (Gpd1)
2. CDP-DG(15:0/15:0) + Glycerol 3-phosphate => PGP(15:0/15:0) + Cytidine monophosphate; catalysed by CDP-diacylglycerol--glycerol-3-phosphate 3-phosphatidyltransferase, mitochondrial

## References
PMID 3027100, PMID 3755721, PMID 3015943, PMID 1721057, PMID 16682971, PMID 16141072